Inositol phosphate metabolism in Amphibacillus xylanus (strain ATCC 51415 / DSM 6626 / JCM 7361 / LMG 17667 / NBRC 15112 / Ep01)
Subsystem of Path2Models BMID000000142278, a genome-scale metabolic model of Amphibacillus xylanus (strain ATCC 51415 / DSM 6626 / JCM 7361 / LMG 17667 / NBRC 15112 / Ep01). It holds 4 reactions and 2 genes.
The model assigns no subsystems; reactions are grouped by the KEGG pathway of their KEGG reaction, so a group may be only a fragment of its pathway. Arrows are two-way because the pipeline did not curate directions.

reaction | equation | compartment | EC | gene rule | PMID
D-glyceraldehyde-3-phosphate aldose-ketose-isomerase | glycerone phosphate <=> D-glyceraldehyde 3-phosphate | intracellular | 5.3.1.1 | AXY_18360 | -
1D-myo-Inositol 3-phosphate phosphohydrolase | H2O + 1D-myo-inositol 3-phosphate(2-) <=> myo-inositol + phosphate | intracellular | 3.1.3.25 | AXY_16140 | -
1D-myo-Inositol 4-phosphate phosphohydrolase | H2O + 1D-myo-inositol 4-phosphate(2-) <=> myo-inositol + phosphate | intracellular | 3.1.3.25 | AXY_16140 | -
1D-myo-Inositol 1-phosphate phosphohydrolase | H2O + 1D-myo-inositol 1-phosphate(2-) <=> myo-inositol + phosphate | intracellular | 3.1.3.25 | AXY_16140 | -

Genes: AXY_18360, AXY_16140